Fatty Acid Degradation in an organism or community that the file does not name
Subsystem of iIS312_Epimastigote_20260219_7166 (ranaabarghout/kinGEMs), a genome-scale metabolic model of an organism or community that the file does not name. It holds 14 reactions and 10 genes.
The model file names no subsystems; reactions are grouped by the subsystem or pathway that their identifiers have in BiGG, VMH, KEGG or MetaCyc, so a group may be only a fragment of its pathway.

reaction | equation | compartment | EC | gene rule | PMID
Fatty-acid--CoA ligase (octadecenoate) | ATP C10H12N5O13P3 + Coenzyme A + Octadecenoate (n-C18:1) → AMP C10H12N5O7P + Oleoyl CoA n C1819CoA + Diphosphate | cytosol | - | TCDM_06202 or TCDM_06206 or TCDM_06208 or TCDM_06209 or TCDM_07463 or TCDM_07762 or TCDM_11993 | -
Fatty-acid--CoA ligase (octadecynoate) | ATP C10H12N5O13P3 + Coenzyme A + Octadecadienoate n C182 → AMP C10H12N5O7P + Linoleoyl CoA n C1829 12CoA + Diphosphate | cytosol | - | TCDM_06202 or TCDM_06206 or TCDM_06208 or TCDM_06209 or TCDM_07463 or TCDM_07762 or TCDM_11993 | -
3-hydroxyacyl-CoA dehydrogenase (acetoacetyl-CoA) | Acetoacetyl-CoA + H+ + Nicotinamide adenine dinucleotide - reduced → S 3 Hydroxybutyryl CoA + Nicotinamide adenine dinucleotide | mitochondria | - | TCDM_04758 | -
Acyl-CoA dehydrogenase (16:0) | Flavin adenine dinucleotide oxidized + Palmitoyl-CoA (n-C16:0CoA) → Flavin adenine dinucleotide reduced + Trans-Hexadec-2-enoyl-CoA | mitochondria | - | TCDM_06407 or TCDM_14107 | -
Tetradecanoyl-CoA dehydrogenase | Flavin adenine dinucleotide oxidized + Tetradecanoyl-CoA (n-C14:0CoA) → Flavin adenine dinucleotide reduced + Trans Tetradec 2 enoyl CoA | mitochondria | - | TCDM_06407 or TCDM_14107 | -
Dodecanoyl-CoA dehydrogenase | Dodecanoyl CoA n C120CoA + Flavin adenine dinucleotide oxidized → Trans Dodec 2 enoyl CoA + Flavin adenine dinucleotide reduced | mitochondria | - | TCDM_06407 or TCDM_14107 | -
Decanoyl-CoA dehydrogenase | Decanoyl CoA + Flavin adenine dinucleotide oxidized → Trans Dec 2 enoyl CoA + Flavin adenine dinucleotide reduced | mitochondria | - | TCDM_06407 or TCDM_14107 | -
Octanoyl-CoA dehydrogenase | Flavin adenine dinucleotide oxidized + Octanoyl-CoA (n-C8:0CoA) → Flavin adenine dinucleotide reduced + Trans Oct 2 enoyl CoA | mitochondria | - | TCDM_06407 or TCDM_14107 | -
Hexanoyl-CoA dehydrogenase | Flavin adenine dinucleotide oxidized + Hexanoyl-CoA (n-C6:0CoA) → Flavin adenine dinucleotide reduced + Trans Hex 2 enoyl CoA | mitochondria | - | TCDM_06407 or TCDM_14107 | -
Butyryl-CoA dehydrogenase | Butanoyl-CoA + Flavin adenine dinucleotide oxidized → Trans But 2 enoyl CoA + Flavin adenine dinucleotide reduced | mitochondria | - | TCDM_06407 or TCDM_14107 | -
Fatty-acid--CoA ligase (gamla) | ATP C10H12N5O13P3 + Coenzyme A + Gamma linolenic acid 183 → AMP C10H12N5O7P + Gamma Linoyl CoA n C1836 9 12CoA + Diphosphate | cytosol | - | TCDM_06202 or TCDM_06206 or TCDM_06208 or TCDM_06209 or TCDM_07463 or TCDM_07762 or TCDM_11993 | -
Fatty-acid--CoA ligase (alpla) | Alpha linolenic acid 183 + ATP C10H12N5O13P3 + Coenzyme A → Alpha Linoyl CoA n C1839 12 15CoA + AMP C10H12N5O7P + Diphosphate | cytosol | - | TCDM_06202 or TCDM_06206 or TCDM_06208 or TCDM_06209 or TCDM_07463 or TCDM_07762 or TCDM_11993 | -
Fatty acid  CoA ligase  tetradecanoate | ATP C10H12N5O13P3 + Coenzyme A + Tetradecanoate (n-C14:0) → AMP C10H12N5O7P + Diphosphate + Tetradecanoyl-CoA (n-C14:0CoA) | cytosol | - | TCDM_06202 or TCDM_06206 or TCDM_06208 or TCDM_06209 or TCDM_07463 or TCDM_07762 or TCDM_11993 | -
Fatty acid  CoA ligase  octadecanoate | ATP C10H12N5O13P3 + Coenzyme A + Octadecanoate (n-C18:0) → AMP C10H12N5O7P + Diphosphate + Stearyl CoA n C180CoA | cytosol | 6.2.1.3 | TCDM_06202 or TCDM_06206 or TCDM_06208 or TCDM_06209 or TCDM_07463 or TCDM_07762 or TCDM_11993 | -

Genes: TCDM_06202, TCDM_06206, TCDM_06208, TCDM_06209, TCDM_07463, TCDM_07762, TCDM_11993, TCDM_04758, TCDM_06407, TCDM_14107